YT_bin_6_pep (JianfengLiu1/Biohydrogen_GEMs_iMeta): Transport, Outer Membrane
Organism: an organism or community that the file does not name
3 reactions.
The model file names no subsystems; reactions are grouped by the subsystem or pathway that their identifiers have in BiGG, VMH, KEGG or MetaCyc, so a group may be only a fragment of its pathway.

- Carbon monoxide [extracellular space] ⇌ Carbon monoxide [periplasm]. Co transport via diffusion (extracellular to periplasm), spontaneous (no gene).
Boundary reactions, extracellular space, both ways: Bicarbonate.
Boundary reactions, periplasm, both ways: 3 Hydroxytetradecanoic acid.